One subsystem of KBase model GCF_001021025.1, a genome-scale metabolic model of Corynebacterium epidermidicanis: 4 reactions and 3 genes.
The model file names no subsystems; reactions are grouped by the subsystem or pathway that their identifiers have in BiGG, VMH, KEGG or MetaCyc, so a group may be only a fragment of its pathway.

- L-Proline [extracellular space] + Na+ [extracellular space] <-> L-Proline [cytosol] + Na+ [cytosol]. Na+/Proline-L symporter, encoded by CEPID_RS04730.
- H+ [extracellular space] + L-Lactate [extracellular space] <-> H+ [cytosol] + L-Lactate [cytosol]. L-lactate reversible transport via proton symport, encoded by CEPID_RS04790.
- Phosphate [extracellular space] + 3 Na+ [extracellular space] <-> Phosphate [cytosol] + 3 Na+ [cytosol]. phosphate transport in/out via three Na+ symporter (EC 2.A.58.-.-), encoded by CEPID_RS10635.
- Ca2+ [extracellular space] + H+ [cytosol] -> Ca2+ [cytosol] + H+ [extracellular space]. calcium transport in/out via proton antiporter (EC 2.A.19.-.-), no gene assigned.

Genes: CEPID_RS04730, CEPID_RS04790, CEPID_RS10635

Subsystem: Transport, extracellular